backdoor pathway of androgen biosynthesis in an organism or community that the file does not name
Subsystem of filtered-Reactions.tbl (DriesClose/Validation-PaRMMoSaHN), a genome-scale metabolic model of an organism or community that the file does not name. It holds 14 reactions and 5 genes.

- NADP + Testosterone <=> H+ + NADPH + Androstenedione in the cytosol. Testosterone:NADP+ 17-oxidoreductase (EC 1.1.1.64), encoded by MAHDIM_01965 or MAHDIM_02315 or MAHDIM_07010 or MAHDIM_10890.
- H+ + NADPH + Progesterone => NADP + 5alpha-Pregnane-3,20-dione in the cytosol. 5alpha-pregnane-3,20-dione:NADP+ 5-oxidoreductase (EC 1.3.1.22, 1.3.1.4, 1.3.1.30), encoded by MAHDIM_03265.
- H+ + NADPH + 5alpha-Pregnane-3,20-dione <=> NADP + 3-alpha-OH DHP in the cytosol. 3alpha-hydroxy-5alpha-pregnan-20-one:NADP+ 3-oxidoreductase(A-specific) (EC 1.1.1.213), encoded by MAHDIM_01965.
- NAD + Androsterone <=> H+ + NADH + Androstanedione in the cytosol. Androsterone:NAD+ oxidoreductase (EC 1.1.1.213), encoded by MAHDIM_01965.
- NADP + Androsterone <=> H+ + NADPH + Androstanedione in the cytosol. Androsterone:NADP+ oxidoreductase (EC 1.1.1.213), encoded by MAHDIM_01965.
- H+ + NADPH + Cholestenone => NADP + 5alpha-Cholestan-3-one in the cytosol. 5alpha-cholestan-3-one:NADP+ delta4-oxidoreductase (EC 1.3.1.22, 1.3.1.4, 1.3.1.30), encoded by MAHDIM_03265.
- H+ + NADPH + Cortisone => NADP + 4,5alpha-Dihydrocortisone in the cytosol. 4,5alpha-dihydrocortisone:NADP+ delta4-oxidoreductase (EC 1.3.1.22, 1.3.1.4, 1.3.1.30), encoded by MAHDIM_03265.
- NAD + 5beta-Cholestane-3alpha,7alpha-diol <=> H+ + NADH + 7alpha-Hydroxy-5beta-cholestan-3-one in the cytosol. 3alpha,7alpha-Dihydroxy-5beta-cholestane:NAD+ oxidoreductase (B-specific) (EC 1.1.1.213), encoded by MAHDIM_01965.
- NADP + 5beta-Cholestane-3alpha,7alpha-diol <=> H+ + NADPH + 7alpha-Hydroxy-5beta-cholestan-3-one in the cytosol. 3alpha,7alpha-Dihydroxy-5beta-cholestane:NADP+ oxidoreductase (B-specific) (EC 1.1.1.213), encoded by MAHDIM_01965.
- NAD + 3alpha,7alpha,12alpha-Trihydroxycoprostane <=> H+ + NADH + 7alpha,12alpha-Dihydroxy-5beta-cholestan-3-one in the cytosol. 3alpha,7alpha,12alpha-Trihydroxy-5beta-cholestane:NAD+ oxidoreductase (B-specific) (EC 1.1.1.213), encoded by MAHDIM_01965.
- NADP + 3alpha,7alpha,12alpha-Trihydroxycoprostane <=> H+ + NADPH + 7alpha,12alpha-Dihydroxy-5beta-cholestan-3-one in the cytosol. 3alpha,7alpha,12alpha-Trihydroxy-5beta-cholestane:NADP+ oxidoreductase (B-specific) (EC 1.1.1.213), encoded by MAHDIM_01965.
- H+ + NADPH + DOC => NADP + Allopregnane-21-ol-3,20-dione in the cytosol. 5alpha-Dihydrodeoxycorticosterone:NADP+ 5-oxidoreductase (EC 1.3.1.22, 1.3.1.4, 1.3.1.30), encoded by MAHDIM_03265.
- H+ + NADPH + Allopregnane-21-ol-3,20-dione <=> NADP + 5-alpha-THDOC in the cytosol. 3alpha,21-dihydroxy-5alpha-pregnan-20-one:NADP+ 3-oxidoreductase(A-specific) (EC 1.1.1.213), encoded by MAHDIM_01965.
- H+ + NADPH + Allopregnan-20alpha-ol-3-one <=> NADP + Allopregnane-3alpha,20alpha-diol in the cytosol. 5alpha-pregnane-3alpha,20alpha-diol:NADP+ oxidoreductase(A-specific) (EC 1.1.1.213), encoded by MAHDIM_01965.